De Novo Triacylglycerol Biosynthesis TG(20:0/18:0/15:0) (SMP0026180, PW027055)

Organism: Homo sapiens
Category: Metabolite Pathway / Metabolic

Reactions and transport:
1. NADH + Dihydroxyacetone phosphate + Hydrogen Ion => NAD + Glycerol 3-phosphate; catalyst: Glycerol-3-phosphate dehydrogenase [NAD(+)], cytoplasmic (GPD1)
2. Eicosanoyl-CoA + Glycerol 3-phosphate => Coenzyme A + LPA(20:0/0:0); catalyst: Glycerol-3-phosphate acyltransferase 1, mitochondrial (GPAM)
3. LPA(20:0/0:0) + Stearoyl-CoA => Coenzyme A + PA(20:0/18:0); catalyst: 1-acyl-sn-glycerol-3-phosphate acyltransferase alpha (AGPAT1)
4. Water + PA(20:0/18:0) => DG(20:0/18:0/0:0) + Phosphate; catalyst: Phosphatidate phosphatase LPIN1 (LPIN1)
5. DG(20:0/18:0/0:0) + Pentadecanoyl-CoA => Coenzyme A + TG(20:0/18:0/15:0); catalyst: Diacylglycerol O-acyltransferase 1 (DGAT1)

Linked pathways:
Glycolysis via Dihydroxyacetone phosphate

Proteins:
Glycerol-3-phosphate acyltransferase 1, mitochondrial (GPAM, Q9HCL2); Glycerol-3-phosphate dehydrogenase [NAD(+)], cytoplasmic (GPD1, P21695); 1-acyl-sn-glycerol-3-phosphate acyltransferase alpha (AGPAT1, Q99943); Diacylglycerol O-acyltransferase 1 (DGAT1, O75907); Phosphatidate phosphatase LPIN1 (LPIN1, Q14693)

Metabolites:
Coenzyme A; DG(20:0/18:0/0:0); Dihydroxyacetone phosphate; Eicosanoyl-CoA; Glycerol 3-phosphate; Hydrogen Ion; LPA(20:0/0:0); NAD; NADH; PA(20:0/18:0); Pentadecanoyl-CoA; Phosphate; Stearoyl-CoA; TG(20:0/18:0/15:0); Water

Description:
A triglyceride (TG, triacylglycerol, TAG, or triacylglyceride) is an ester derived from glycerol and three fatty acids. Triglycerides are the main constituents of body fat in humans and other animals, as well as vegetable fat. They are also present in the blood to enable the bidirectional transference of adipose fat and blood glucose from the liver, and are a major component of human skin oils. (Wikipedia) De novo biosynthesis of triglycerides is also known as the phosphatidic acid pathway, and it is mainly associated with the liver and adipose tissue. All membrane-localized enzymes are coloured dark green in the image. First, dihydroxyacetone phosphate (or glycerone phosphate) from glycolysis is used by the cytosolic enzyme glycerol-3-phosphate dehydrogenase [NAD(+)] to synthesize sn-glycerol 3-phosphate. Second, the mitochondrial outer membrane enzyme glycerol-3-phosphate acyltransferase esterifies an acyl-group to the sn-1 position of sn-glycerol 3-phosphate to form 1-acyl-sn-glycerol 3-phosphate (lysophosphatidic acid or LPA). The next three steps are localized to the endoplasmic reticulum membrane. The enzyme 1-acyl-sn-glycerol-3-phosphate acyltransferase converts LPA into phosphatidic acid (1,2-diacyl-sn-glycerol 3-phosphate) by esterifying an acyl-group to the sn-2 position of the glycerol backbone. Next, magnesium-dependent phosphatidate phosphatase catalyzes the conversion of phosphatidic acid into diacylglycerol. Last, the enzyme diacylglycerol O-acyltransferase synthesizes triacylglycerol from diacylglycerol and a fatty acyl-CoA.

References:
PMID 18238778, PMID 21873652, PMID 16214399, PMID 8944226, PMID 24549054, PMID 7772607, PMID 14702039, PMID 17974005